626522.11 (emmamglass/ProbioticsAndWomensHealth): Glycine, serine and threonine metabolism
Organism: Alloprevotella tannerae ATCC 51259
14 reactions and 19 genes.
The model file names no subsystems; reactions are grouped by the subsystem or pathway that their identifiers have in BiGG, VMH, KEGG or MetaCyc, so a group may be only a fragment of its pathway.
Gene identifiers with a prefix, such as alq:C7Y71_010835, appear to be sequence matches in KEGG and can belong to other species.

- L-Serine + Tetrahydrofolate <=> Glycine + 5-10-Methylenetetrahydrofolate + H2O in the cytosol. 5,10-Methylenetetrahydrofolate:glycine hydroxymethyltransferase (EC 2.1.2.1), encoded by alq:C7Y71_010835.
- Lipoylprotein + Glycine + H+ <=> S-Aminomethyldihydrolipoylprotein + CO2 in the cytosol. Glycine-Cleavage Complex (Lipoylprotein), Mitochondrial (EC 1.4.4.2), encoded by alq:C7Y71_001025 or alq:C7Y71_001020.
- Tetrahydrofolate + S-Aminomethyldihydrolipoylprotein <=> Dihydrolipolprotein + NH3 + 5-10-Methylenetetrahydrofolate in the cytosol. S-Aminomethyldihydrolipoylprotein:(6S)-Tetrahydrofolate Aminomethyltransferase (Ammonia-Forming) (EC 2.1.2.10), encoded by alq:C7Y71_001035.
- NAD + Dihydrolipolprotein <=> NADH + H+ + Lipoylprotein in the cytosol. dihydrolipoylprotein:NAD+ oxidoreductase (EC 1.8.1.4), encoded by alq:C7Y71_001015.
- Acetyl-CoA + Glycine <=> L-2-Amino-acetoacetate + CoA in the cytosol. Acetyl-Coa:Glycine C-Acetyltransferase (EC 2.3.1.29), encoded by alq:C7Y71_008425.
- L-Threonine + NAD <=> NADH + H+ + L-2-Amino-acetoacetate in the cytosol. L-Threonine:NAD+ oxidoreductase (EC 1.1.1.103), encoded by fek:C1H87_02770.
- Ectoine + H2O <=> (2S)-2-acetamido-4-aminobutanoate in the cytosol. R09800 (EC 3.5.4.44), encoded by sje:AAV35_007875 or pci:PCH70_18590 or htq:FRZ44_08400.
- CDP-diacylglycerol + L-Serine <=> ps_BS + CMP + H+ in the cytosol. Cdp-Diacylglycerol:L-Serine 3-Phosphatidyltransferase (EC 2.7.8.8), encoded by pru:PRU_1894 or sand:H3309_10545.
- ATP + L-Aspartate <=> ADP + 4-Phospho-L-aspartate in the cytosol. Aspartate Kinase (EC 2.7.2.4), encoded by pmz:HMPREF0659_A6515.
- 4-Phospho-L-aspartate + NADPH + H+ <=> L-Aspartate4-semialdehyde + NADP + Phosphate in the cytosol. Aspartate-Semialdehyde Dehydrogenase (EC 1.2.1.11), encoded by kci:CKCE_0405 or peo:AS203_04745.
- phosphoserine + 2-Oxoglutarate <=> 3-Phosphonooxypyruvate + L-Glutamate in the cytosol. 3Php Transaminase (EC 2.6.1.52), encoded by alq:C7Y71_001125.
- NAD + 3-Phosphoglycerate <=> NADH + H+ + 3-Phosphonooxypyruvate in the cytosol. Phosphoglycerate Dehydrogenase (EC 1.1.1.95), encoded by bvu:BVU_3242.
- NAD + Glycerate <=> Hydroxypyruvate + NADH + H+ in the cytosol. D-Glycerate Dehydrogenase (EC 1.1.1.26, 1.1.1.29, 1.1.1.81), encoded by alq:C7Y71_000530.
- L-Serine => NH3 + Pyruvate in the cytosol. L-Serine Ammonia-Lyase (EC 4.2.1.13, 4.3.1.17, 4.3.1.19), encoded by alq:C7Y71_002285.